Fatty acid transfer reactions in Homo sapiens
Subsystem of human (SysBioChalmers/EnzymeConstrained_humanModels), a genome-scale metabolic model of Homo sapiens. It holds 9 reactions and 12 genes.

- H2O + palmitoyl-CoA => CoA + palmitate in the peroxisome. HMR_0709 (EC 3.1.2.2, 3.1.2.22), encoded by (ACOT7) or (ACOT2) or (PPT1) or (BAAT) or (ACOT4) or (ACOT1) or (ACOT6) or (AC098591.1) or (PPT2).
- dodecanoyl-[ACP] + H2O => [ACP] + lauric acid in the cytosol. HMR_2172 (EC 3.1.2.14, 3.1.2.21), encoded by (OLAH) or (FASN).
- [ACP] + acetyl-CoA => acetyl-[ACP] + CoA in the cytosol. HMR_2150 (EC 2.3.1.85), encoded by FASN.
- [ACP] + malonyl-CoA => CoA + malonyl-[ACP] in the cytosol. HMR_2151 (EC 2.3.1.85, 2.3.1.39), encoded by (MCAT) or (FASN).
- H2O + tetradecanoyl-[ACP] => [ACP] + myristic acid in the cytosol. HMR_2177 (EC 3.1.2.14, 2.3.1.85), encoded by (OLAH) or (FASN).
- H2O + hexadecanoyl-[ACP] => [ACP] + palmitate in the cytosol. HMR_2182 (EC 3.1.2.14, 2.3.1.85), encoded by (OLAH) or (FASN).
- H2O + tridecanoyl-[ACP] => [ACP] + tridecylic acid in the cytosol. HMR_2248 (EC 3.1.2.14, 2.3.1.85), encoded by (OLAH) or (FASN).
- H2O + pentadecanoyl-[ACP] => [ACP] + pentadecylic acid in the cytosol. HMR_2253 (EC 3.1.2.14, 2.3.1.85), encoded by (OLAH) or (FASN).
- H2O + heptadecanoyl-[ACP] => [ACP] + margaric acid in the cytosol. HMR_2258 (EC 3.1.2.14, 2.3.1.85), encoded by (OLAH) or (FASN).